# Biosynthesis of amino acids - Psychrobacter sp. PAMC27889
KEGG pathway psyp01230
Organism: Psychrobacter sp. PAMC27889 (Prokaryotes > Bacteria > other Gammaproteobacteria > Psychrobacter)
Genes are placed on KEGG's reference pathway by orthology. The organism may not use every step.
Only part of this genome's gene assignments is listed here.
Class: Pathway map

## Valine/isoleucine biosynthesis, pyruvate => valine / 2-oxobutanoate => isoleucine (module M00019, complete in this genome)
(1) Pyruvate => (S)-2-Acetolactate. (S)-2-Acetolactate + CO2 <=> 2 Pyruvate (R00226, EC 2.2.1.6). Catalysed by acetolactate synthase I/II/III large subunit: E5677_05285, E5677_10380; acetolactate synthase I/III small subunit: ilvN (E5677_10375).
(2) (S)-2-Acetolactate <=> 3-Hydroxy-3-methyl-2-oxobutanoic acid (R05071, EC 1.1.1.86). Catalysed by ketol-acid reductoisomerase: ilvC (E5677_10370).
(3) 3-Hydroxy-3-methyl-2-oxobutanoic acid => (R)-2,3-Dihydroxy-3-methylbutanoate. (R)-2,3-Dihydroxy-3-methylbutanoate + NADP+ <=> 3-Hydroxy-3-methyl-2-oxobutanoic acid + NADPH + H+ (R04440, EC 1.1.1.86). Catalysed by ketol-acid reductoisomerase: ilvC.
  Alternative to steps 2-3: (S)-2-Acetolactate => (R)-2,3-Dihydroxy-3-methylbutanoate. (R)-2,3-Dihydroxy-3-methylbutanoate + NADP+ <=> (S)-2-Acetolactate + NADPH + H+ (R04439, EC 1.1.1.86). Catalysed by ketol-acid reductoisomerase: ilvC.
(4) (R)-2,3-Dihydroxy-3-methylbutanoate => 3-Methyl-2-oxobutanoic acid. (R)-2,3-Dihydroxy-3-methylbutanoate <=> 3-Methyl-2-oxobutanoic acid + H2O (R04441, EC 4.2.1.9). Catalysed by dihydroxy-acid dehydratase: ilvD (E5677_08210).
(5) 3-Methyl-2-oxobutanoic acid <=> L-Valine. L-Valine + 2-Oxoglutarate <=> 3-Methyl-2-oxobutanoic acid + L-Glutamate (R01214, EC 2.6.1.42). Catalysed by branched-chain amino acid aminotransferase: E5677_07715.
(6) New starting compound: 2-Oxobutanoate => (S)-2-Aceto-2-hydroxybutanoate. Pyruvate + 2-Oxobutanoate <=> (S)-2-Aceto-2-hydroxybutanoate + CO2 (R08648, EC 2.2.1.6). Catalysed by acetolactate synthase I/II/III large subunit: E5677_05285, E5677_10380; acetolactate synthase I/III small subunit: ilvN.
(7) (S)-2-Aceto-2-hydroxybutanoate <=> (R)-3-Hydroxy-3-methyl-2-oxopentanoate (R05069, EC 1.1.1.86). Catalysed by ketol-acid reductoisomerase: ilvC.
(8) (R)-3-Hydroxy-3-methyl-2-oxopentanoate => (R)-2,3-Dihydroxy-3-methylpentanoate. (R)-2,3-Dihydroxy-3-methylpentanoate + NADP+ <=> (R)-3-Hydroxy-3-methyl-2-oxopentanoate + NADPH + H+ (R05068, EC 1.1.1.86). Catalysed by ketol-acid reductoisomerase: ilvC.
(9) (R)-2,3-Dihydroxy-3-methylpentanoate => (S)-3-Methyl-2-oxopentanoic acid. (R)-2,3-Dihydroxy-3-methylpentanoate <=> (S)-3-Methyl-2-oxopentanoic acid + H2O (R05070, EC 4.2.1.9). Catalysed by dihydroxy-acid dehydratase: ilvD.
(10) (S)-3-Methyl-2-oxopentanoic acid <=> L-Isoleucine. L-Isoleucine + 2-Oxoglutarate <=> (S)-3-Methyl-2-oxopentanoic acid + L-Glutamate (R02199, EC 2.6.1.42). Catalysed by branched-chain amino acid aminotransferase: E5677_07715.

## Lysine biosynthesis, succinyl-DAP pathway, aspartate => lysine (module M00016, complete in this genome)
(1) L-Aspartate => 4-Phospho-L-aspartate. ATP + L-Aspartate <=> ADP + 4-Phospho-L-aspartate (R00480, EC 2.7.2.4). Catalysed by aspartate kinase: E5677_09005.
(2) 4-Phospho-L-aspartate => L-Aspartate 4-semialdehyde. L-Aspartate 4-semialdehyde + Orthophosphate + NADP+ <=> 4-Phospho-L-aspartate + NADPH + H+ (R02291, EC 1.2.1.11). Catalysed by aspartate-semialdehyde dehydrogenase: asd (E5677_09315).
(3) L-Aspartate 4-semialdehyde => (2S,4S)-4-Hydroxy-2,3,4,5-tetrahydrodipicolinate. L-Aspartate 4-semialdehyde + Pyruvate <=> (2S,4S)-4-Hydroxy-2,3,4,5-tetrahydrodipicolinate + H2O (R10147, EC 4.3.3.7). Catalysed by 4-hydroxy-tetrahydrodipicolinate synthase: dapA (E5677_07480), E5677_12535.
(4) (2S,4S)-4-Hydroxy-2,3,4,5-tetrahydrodipicolinate => 2,3,4,5-Tetrahydrodipicolinate. 2,3,4,5-Tetrahydrodipicolinate + NAD+ + H2O <=> (2S,4S)-4-Hydroxy-2,3,4,5-tetrahydrodipicolinate + NADH + H+ (R04198, EC 1.17.1.8). Catalysed by 4-hydroxy-tetrahydrodipicolinate reductase: dapB (E5677_13245). Alternatively: 2,3,4,5-Tetrahydrodipicolinate + NADP+ + H2O <=> (2S,4S)-4-Hydroxy-2,3,4,5-tetrahydrodipicolinate + NADPH + H+ (R04199, EC 1.17.1.8). Catalysed by 4-hydroxy-tetrahydrodipicolinate reductase: dapB.
(5) 2,3,4,5-Tetrahydrodipicolinate => N-Succinyl-2-L-amino-6-oxoheptanedioate. Succinyl-CoA + 2,3,4,5-Tetrahydrodipicolinate + H2O <=> CoA + N-Succinyl-2-L-amino-6-oxoheptanedioate (R04365, EC 2.3.1.117). Catalysed by 2,3,4,5-tetrahydropyridine-2,6-dicarboxylate N-succinyltransferase: dapD (E5677_04060).
(6) N-Succinyl-2-L-amino-6-oxoheptanedioate => N-Succinyl-LL-2,6-diaminoheptanedioate. N-Succinyl-LL-2,6-diaminoheptanedioate + 2-Oxoglutarate <=> N-Succinyl-2-L-amino-6-oxoheptanedioate + L-Glutamate (R04475, EC 2.6.1.17). Catalysed by acetylornithine/N-succinyldiaminopimelate aminotransferase: E5677_06395; N-succinyldiaminopimelate aminotransferase: dapC (E5677_10920).
(7) N-Succinyl-LL-2,6-diaminoheptanedioate => LL-2,6-Diaminoheptanedioate. N-Succinyl-LL-2,6-diaminoheptanedioate + H2O <=> Succinate + LL-2,6-Diaminoheptanedioate (R02734, EC 3.5.1.18). Catalysed by succinyl-diaminopimelate desuccinylase: dapE (E5677_10220).
(8) LL-2,6-Diaminoheptanedioate <=> meso-2,6-Diaminoheptanedioate (R02735, EC 5.1.1.7). Catalysed by diaminopimelate epimerase: dapF (E5677_12185).
(9) meso-2,6-Diaminoheptanedioate => L-Lysine. meso-2,6-Diaminoheptanedioate <=> L-Lysine + CO2 (R00451, EC 4.1.1.20). Catalysed by diaminopimelate decarboxylase: lysA (E5677_12190).

## Histidine biosynthesis, PRPP => histidine (module M00026, complete in this genome)
(1) 5-Phospho-alpha-D-ribose 1-diphosphate => 1-(5-Phospho-D-ribosyl)-ATP. 1-(5-Phospho-D-ribosyl)-ATP + Diphosphate <=> ATP + 5-Phospho-alpha-D-ribose 1-diphosphate (R01071, EC 2.4.2.17). Catalysed by ATP phosphoribosyltransferase: E5677_01215.
(2) 1-(5-Phospho-D-ribosyl)-ATP => Phosphoribosyl-AMP. 1-(5-Phospho-D-ribosyl)-ATP + H2O <=> Phosphoribosyl-AMP + Diphosphate (R04035, EC 3.6.1.31). Catalysed by phosphoribosyl-AMP cyclohydrolase / phosphoribosyl-ATP pyrophosphohydrolase: E5677_00655.
(3) Phosphoribosyl-AMP => 5-(5-Phospho-D-ribosylaminoformimino)-1-(5-phosphoribosyl)-imidazole-4-carboxamide. Phosphoribosyl-AMP + H2O <=> 5-(5-Phospho-D-ribosylaminoformimino)-1-(5-phosphoribosyl)-imidazole-4-carboxamide (R04037, EC 3.5.4.19). Catalysed by phosphoribosyl-AMP cyclohydrolase / phosphoribosyl-ATP pyrophosphohydrolase: E5677_00655.
(4) 5-(5-Phospho-D-ribosylaminoformimino)-1-(5-phosphoribosyl)-imidazole-4-carboxamide <=> N-(5'-Phospho-D-1'-ribulosylformimino)-5-amino-1-(5''-phospho-D-ribosyl)-4-imidazolecarboxamide (R04640, EC 5.3.1.16). Catalysed by phosphoribosylformimino-5-aminoimidazole carboxamide ribotide isomerase: hisA (E5677_13745).
(5) N-(5'-Phospho-D-1'-ribulosylformimino)-5-amino-1-(5''-phospho-D-ribosyl)-4-imidazolecarboxamide => D-erythro-1-(Imidazol-4-yl)glycerol 3-phosphate. N-(5'-Phospho-D-1'-ribulosylformimino)-5-amino-1-(5''-phospho-D-ribosyl)-4-imidazolecarboxamide + L-Glutamine <=> D-erythro-1-(Imidazol-4-yl)glycerol 3-phosphate + 1-(5'-Phosphoribosyl)-5-amino-4-imidazolecarboxamide + L-Glutamate (R04558, EC 4.3.2.10). Catalysed by imidazole glycerol-phosphate synthase subunit HisF: hisF (E5677_00210); imidazole glycerol-phosphate synthase subunit HisH: hisH (E5677_13655).
(6) D-erythro-1-(Imidazol-4-yl)glycerol 3-phosphate => 3-(Imidazol-4-yl)-2-oxopropyl phosphate. D-erythro-1-(Imidazol-4-yl)glycerol 3-phosphate <=> 3-(Imidazol-4-yl)-2-oxopropyl phosphate + H2O (R03457, EC 4.2.1.19). Catalysed by imidazoleglycerol-phosphate dehydratase: hisB (E5677_13650).
(7) 3-(Imidazol-4-yl)-2-oxopropyl phosphate => L-Histidinol phosphate. L-Histidinol phosphate + 2-Oxoglutarate <=> 3-(Imidazol-4-yl)-2-oxopropyl phosphate + L-Glutamate (R03243, EC 2.6.1.9). Catalysed by histidinol-phosphate aminotransferase: E5677_01225, E5677_07535.
(8) L-Histidinol phosphate => L-Histidinol. L-Histidinol phosphate + H2O <=> L-Histidinol + Orthophosphate (R03013, EC 3.1.3.15). Catalysed by histidinol-phosphatase: E5677_04715.
(9) L-Histidinol => L-Histidinal. L-Histidinol + NAD+ <=> L-Histidinal + NADH + H+ (R03012, EC 1.1.1.23). Catalysed by histidinol dehydrogenase: hisD (E5677_01220).
(10) L-Histidinal => L-Histidine. L-Histidinal + H2O + NAD+ <=> L-Histidine + NADH + H+ (R01163, EC 1.1.1.23). Catalysed by histidinol dehydrogenase: hisD.

## Shikimate pathway, phosphoenolpyruvate + erythrose-4P => chorismate (module M00022, complete in this genome)
(1) Phosphoenolpyruvate + D-Erythrose 4-phosphate => 2-Dehydro-3-deoxy-D-arabino-heptonate 7-phosphate. Phosphoenolpyruvate + D-Erythrose 4-phosphate + H2O <=> 2-Dehydro-3-deoxy-D-arabino-heptonate 7-phosphate + Orthophosphate (R01826, EC 2.5.1.54). Catalysed by 3-deoxy-7-phosphoheptulonate synthase: E5677_05795.
(2) 2-Dehydro-3-deoxy-D-arabino-heptonate 7-phosphate => 3-Dehydroquinate. 2-Dehydro-3-deoxy-D-arabino-heptonate 7-phosphate <=> 3-Dehydroquinate + Orthophosphate (R03083, EC 4.2.3.4). Catalysed by 3-dehydroquinate synthase: aroB (E5677_01350).
(3) 3-Dehydroquinate => 3-Dehydroshikimate. 3-Dehydroquinate <=> 3-Dehydroshikimate + H2O (R03084, EC 4.2.1.10). Catalysed by 3-dehydroquinate dehydratase II: aroQ (E5677_05960).
(4) 3-Dehydroshikimate => Shikimate. Shikimate + NADP+ <=> 3-Dehydroshikimate + NADPH + H+ (R02413, EC 1.1.1.25). Catalysed by shikimate dehydrogenase: aroE (E5677_12585).
(5) Shikimate => Shikimate 3-phosphate. ATP + Shikimate <=> ADP + Shikimate 3-phosphate (R02412, EC 2.7.1.71). Catalysed by shikimate kinase: aroK (E5677_01345).
(6) Shikimate 3-phosphate => 5-O-(1-Carboxyvinyl)-3-phosphoshikimate. Phosphoenolpyruvate + Shikimate 3-phosphate <=> Orthophosphate + 5-O-(1-Carboxyvinyl)-3-phosphoshikimate (R03460, EC 2.5.1.19). Catalysed by cyclohexadieny/prephenate dehydrogenase / 3-phosphoshikimate 1-carboxyvinyltransferase: E5677_07530.
(7) 5-O-(1-Carboxyvinyl)-3-phosphoshikimate => Chorismate. 5-O-(1-Carboxyvinyl)-3-phosphoshikimate <=> Chorismate + Orthophosphate (R01714, EC 4.2.3.5). Catalysed by chorismate synthase: aroC (E5677_08975).

## Tryptophan biosynthesis, chorismate => tryptophan (module M00023, complete in this genome)
(1) Chorismate => Anthranilate. Chorismate + Ammonia <=> Anthranilate + Pyruvate + H2O (R00985, EC 4.1.3.27). Catalysed by anthranilate synthase component I: E5677_02765, trpE (E5677_11020); anthranilate synthase component II: E5677_02760, E5677_06190. Alternatively: Chorismate + L-Glutamine <=> Anthranilate + Pyruvate + L-Glutamate (R00986, EC 4.1.3.27). Catalysed by anthranilate synthase component I: E5677_02765, trpE; anthranilate synthase component II: E5677_02760, E5677_06190.
(2) Anthranilate => N-(5-Phospho-D-ribosyl)anthranilate. N-(5-Phospho-D-ribosyl)anthranilate + Diphosphate <=> Anthranilate + 5-Phospho-alpha-D-ribose 1-diphosphate (R01073, EC 2.4.2.18). Catalysed by anthranilate phosphoribosyltransferase: trpD (E5677_06185).
(3) N-(5-Phospho-D-ribosyl)anthranilate <=> 1-(2-Carboxyphenylamino)-1-deoxy-D-ribulose 5-phosphate (R03509, EC 5.3.1.24). Catalysed by phosphoribosylanthranilate isomerase: E5677_10665.
(4) 1-(2-Carboxyphenylamino)-1-deoxy-D-ribulose 5-phosphate => Indoleglycerol phosphate. 1-(2-Carboxyphenylamino)-1-deoxy-D-ribulose 5-phosphate <=> Indoleglycerol phosphate + CO2 + H2O (R03508, EC 4.1.1.48). Catalysed by indole-3-glycerol phosphate synthase: trpC (E5677_06180).
(5) Indoleglycerol phosphate => L-Tryptophan. L-Serine + Indoleglycerol phosphate <=> L-Tryptophan + D-Glyceraldehyde 3-phosphate + H2O (R02722, EC 4.2.1.20). Catalysed by tryptophan synthase alpha chain: E5677_10655; tryptophan synthase beta chain: trpB (E5677_10660).

## Ornithine biosynthesis, glutamate => ornithine (module M00028, complete in this genome)
(1) L-Glutamate => N-Acetyl-L-glutamate. Acetyl-CoA + L-Glutamate <=> CoA + N-Acetyl-L-glutamate (R00259, EC 2.3.1.1). Catalysed by glutamate N-acetyltransferase / amino-acid N-acetyltransferase: argJ (E5677_07595); amino-acid N-acetyltransferase: E5677_00085.
(2) N-Acetyl-L-glutamate => N-Acetyl-L-glutamate 5-phosphate. ATP + N-Acetyl-L-glutamate <=> ADP + N-Acetyl-L-glutamate 5-phosphate (R02649, EC 2.7.2.8). Catalysed by acetylglutamate kinase: argB (E5677_10035).
(3) N-Acetyl-L-glutamate 5-phosphate => N-Acetyl-L-glutamate 5-semialdehyde. N-Acetyl-L-glutamate 5-semialdehyde + Orthophosphate + NADP+ <=> N-Acetyl-L-glutamate 5-phosphate + NADPH + H+ (R03443, EC 1.2.1.38). Catalysed by N-acetyl-gamma-glutamyl-phosphate reductase: E5677_09210.
(4) N-Acetyl-L-glutamate 5-semialdehyde => N-Acetylornithine. N-Acetylornithine + 2-Oxoglutarate <=> N-Acetyl-L-glutamate 5-semialdehyde + L-Glutamate (R02283, EC 2.6.1.11). Catalysed by acetylornithine/N-succinyldiaminopimelate aminotransferase: E5677_06395.
(5) N-Acetylornithine => L-Ornithine. N-Acetylornithine + H2O <=> Acetate + L-Ornithine (R00669, EC 3.5.1.16). Catalysed by acetylornithine deacetylase: argE (E5677_02040), argE (E5677_06665). Alternatively: N-Acetylornithine + L-Glutamate <=> L-Ornithine + N-Acetyl-L-glutamate (R02282, EC 2.3.1.35). Catalysed by glutamate N-acetyltransferase / amino-acid N-acetyltransferase: argJ.

## Threonine biosynthesis, aspartate => homoserine => threonine (module M00018, complete in this genome)
(1) L-Aspartate => 4-Phospho-L-aspartate. Reaction R00480 (E5677_09005), as in step 1 of module M00016.
(2) 4-Phospho-L-aspartate => L-Aspartate 4-semialdehyde. Reaction R02291 (asd), as in step 2 of module M00016.
(3) L-Aspartate 4-semialdehyde => L-Homoserine. L-Homoserine + NAD+ <=> L-Aspartate 4-semialdehyde + NADH + H+ (R01773, EC 1.1.1.3). Catalysed by homoserine dehydrogenase: E5677_11820. Alternatively: L-Homoserine + NADP+ <=> L-Aspartate 4-semialdehyde + NADPH + H+ (R01775, EC 1.1.1.3). Catalysed by homoserine dehydrogenase: E5677_11820.
(4) L-Homoserine => O-Phospho-L-homoserine. ATP + L-Homoserine <=> ADP + O-Phospho-L-homoserine (R01771, EC 2.7.1.39). Catalysed by homoserine kinase type II: E5677_00220.
(5) O-Phospho-L-homoserine => L-Threonine. O-Phospho-L-homoserine + H2O <=> L-Threonine + Orthophosphate (R01466, EC 4.2.3.1). Catalysed by threonine synthase: E5677_13520.

## Pentose phosphate pathway, non-oxidative phase, fructose-6P => ribose-5P (module M00007, complete in this genome)
(1) D-Fructose 6-phosphate + D-Glyceraldehyde 3-phosphate <=> D-Erythrose 4-phosphate + D-Xylulose 5-phosphate (R01067, EC 2.2.1.1). Catalysed by transketolase: tkt (E5677_03070).
(2) D-Erythrose 4-phosphate + D-Fructose 6-phosphate <=> Sedoheptulose 7-phosphate + D-Glyceraldehyde 3-phosphate. Sedoheptulose 7-phosphate + D-Glyceraldehyde 3-phosphate <=> D-Erythrose 4-phosphate + D-Fructose 6-phosphate (R08575, EC 2.2.1.2). Catalysed by transaldolase: E5677_07545.
(3) Sedoheptulose 7-phosphate + D-Glyceraldehyde 3-phosphate <=> D-Ribose 5-phosphate + D-Xylulose 5-phosphate (R01641, EC 2.2.1.1). Catalysed by transketolase: tkt.
(4) D-Xylulose 5-phosphate <=> D-Ribulose 5-phosphate. D-Ribulose 5-phosphate <=> D-Xylulose 5-phosphate (R01529, EC 5.1.3.1). Catalysed by ribulose-phosphate 3-epimerase: E5677_02325.
(5) D-Ribulose 5-phosphate <=> D-Ribose 5-phosphate. D-Ribose 5-phosphate <=> D-Ribulose 5-phosphate (R01056, EC 5.3.1.6). Catalysed by ribose 5-phosphate isomerase A: rpiA (E5677_06035).

## Serine biosynthesis, glycerate-3P => serine (module M00020, complete in this genome)
(1) 3-Phospho-D-glycerate <=> 3-Phosphonooxypyruvate. 3-Phospho-D-glycerate + NAD+ <=> 3-Phosphonooxypyruvate + NADH + H+ (R01513, EC 1.1.1.95). Catalysed by D-3-phosphoglycerate dehydrogenase / 2-oxoglutarate reductase: serA (E5677_11110).
(2) 3-Phosphonooxypyruvate <=> O-Phospho-L-serine. O-Phospho-L-serine + 2-Oxoglutarate <=> 3-Phosphonooxypyruvate + L-Glutamate (R04173, EC 2.6.1.52). Catalysed by phosphoserine aminotransferase: serC (E5677_06230).
(3) O-Phospho-L-serine => L-Serine. O-Phospho-L-serine + H2O <=> L-Serine + Orthophosphate (R00582, EC 3.1.3.3). Catalysed by phosphoserine phosphatase: serB (E5677_01470).

## Phenylalanine biosynthesis, chorismate => phenylpyruvate => phenylalanine (module M00024, complete in this genome)
(1) Chorismate <=> Prephenate (R01715, EC 5.4.99.5). Catalysed by chorismate mutase / prephenate dehydratase: pheA (E5677_07540).
(2) Prephenate => Phenylpyruvate. Prephenate <=> Phenylpyruvate + H2O + CO2 (R01373, EC 4.2.1.51). Catalysed by chorismate mutase / prephenate dehydratase: pheA.
(3) Phenylpyruvate => L-Phenylalanine. L-Phenylalanine + 2-Oxoglutarate <=> Phenylpyruvate + L-Glutamate (R00694, EC 2.6.1.1, 2.6.1.57, 2.6.1.9). Catalysed by aspartate aminotransferase: E5677_03970; aspartate aminotransferase: E5677_10265; histidinol-phosphate aminotransferase: E5677_01225, E5677_07535; aromatic-amino-acid transaminase: E5677_07400.

## Tyrosine biosynthesis, chorismate => arogenate => tyrosine (module M00040, complete in this genome)
(1) Chorismate => Prephenate. Reaction R01715 (pheA), as in step 1 of module M00024.
(2) Prephenate => L-Arogenate. Oxaloacetate + L-Arogenate <=> L-Aspartate + Prephenate (R01731, EC 2.6.1.57). Catalysed by aromatic-amino-acid transaminase: E5677_07400.
(3) L-Arogenate => L-Tyrosine. L-Arogenate + NAD+ <=> L-Tyrosine + CO2 + NADH + H+ (R00732, EC 1.3.1.43). Catalysed by cyclohexadieny/prephenate dehydrogenase / 3-phosphoshikimate 1-carboxyvinyltransferase: E5677_07530.

## Citrate cycle, first carbon oxidation, oxaloacetate => 2-oxoglutarate (module M00010, complete in this genome)
(1) Oxaloacetate + Acetyl-CoA => Citrate. Citrate + CoA <=> Acetyl-CoA + H2O + Oxaloacetate (R00351, EC 2.3.3.1, 2.3.3.5). Catalysed by citrate synthase: gltA (E5677_12855); 2-methylcitrate synthase: prpC (E5677_06760).
(2) Citrate => Isocitrate. Citrate <=> cis-Aconitate + H2O (R01325, EC 4.2.1.3). Catalysed by aconitate hydratase: acnA (E5677_00250); aconitate hydratase 2 / 2-methylisocitrate dehydratase: acnB (E5677_04095). Then: Isocitrate <=> cis-Aconitate + H2O (R01900, EC 4.2.1.3). Catalysed by aconitate hydratase: acnA; aconitate hydratase 2 / 2-methylisocitrate dehydratase: acnB. Alternatively: Citrate <=> Isocitrate (R01324, EC 4.2.1.3). Catalysed by aconitate hydratase: acnA; aconitate hydratase 2 / 2-methylisocitrate dehydratase: acnB.
(3) Isocitrate => 2-Oxoglutarate. Isocitrate + NADP+ <=> Oxalosuccinate + NADPH + H+ (R01899, EC 1.1.1.42). Catalysed by isocitrate dehydrogenase: E5677_11640, E5677_11645. Then: Oxalosuccinate <=> 2-Oxoglutarate + CO2 (R00268, EC 1.1.1.42). Catalysed by isocitrate dehydrogenase: E5677_11640, E5677_11645. Alternatively: Isocitrate + NADP+ <=> 2-Oxoglutarate + CO2 + NADPH + H+ (R00267, EC 1.1.1.42). Catalysed by isocitrate dehydrogenase: E5677_11640, E5677_11645.

## Proline biosynthesis, glutamate => proline (module M00015, complete in this genome)
(1) L-Glutamate => L-Glutamyl 5-phosphate. ATP + L-Glutamate <=> ADP + L-Glutamyl 5-phosphate (R00239, EC 2.7.2.11). Catalysed by glutamate 5-kinase: E5677_09220.
(2) L-Glutamyl 5-phosphate => L-Glutamate 5-semialdehyde. L-Glutamate 5-semialdehyde + Orthophosphate + NADP+ <=> L-Glutamyl 5-phosphate + NADPH + H+ (R03313, EC 1.2.1.41). Catalysed by glutamate-5-semialdehyde dehydrogenase: E5677_11595.
(3) L-Glutamate 5-semialdehyde => (S)-1-Pyrroline-5-carboxylate. L-Glutamate 5-semialdehyde <=> (S)-1-Pyrroline-5-carboxylate + H2O (R03314). Non-enzymatic.
(4) (S)-1-Pyrroline-5-carboxylate => L-Proline. L-Proline + NADP+ <=> (S)-1-Pyrroline-5-carboxylate + NADPH + H+ (R01251, EC 1.5.1.2). Catalysed by pyrroline-5-carboxylate reductase: E5677_12445.

## Arginine biosynthesis, ornithine => arginine (module M00844, complete in this genome)
(1) Carbamoyl phosphate + L-Ornithine => L-Citrulline. Carbamoyl phosphate + L-Ornithine <=> Orthophosphate + L-Citrulline (R01398, EC 2.1.3.3). Catalysed by ornithine carbamoyltransferase: argF (E5677_06040).
(2) L-Citrulline + L-Aspartate => N-(L-Arginino)succinate. ATP + L-Citrulline + L-Aspartate <=> AMP + Diphosphate + N-(L-Arginino)succinate (R01954, EC 6.3.4.5). Catalysed by argininosuccinate synthase: E5677_02990.
(3) N-(L-Arginino)succinate => L-Arginine + Fumarate. N-(L-Arginino)succinate <=> Fumarate + L-Arginine (R01086, EC 4.3.2.1). Catalysed by argininosuccinate lyase: argH (E5677_12910).

## Methionine biosynthesis, aspartate => homoserine => methionine (module M00017, partly present)
(1) L-Aspartate => 4-Phospho-L-aspartate. Reaction R00480 (E5677_09005), as in step 1 of module M00016.
(2) 4-Phospho-L-aspartate => L-Aspartate 4-semialdehyde. Reaction R02291 (asd), as in step 2 of module M00016.
(3) L-Aspartate 4-semialdehyde => L-Homoserine. Reaction R01773 (E5677_11820), as in step 3 of module M00018. Alternatively: Reaction R01775 (E5677_11820), as in step 3 of module M00018.
(4) L-Homoserine => O-Succinyl-L-homoserine. Succinyl-CoA + L-Homoserine <=> CoA + O-Succinyl-L-homoserine (R01777, EC 2.3.1.46). Catalysed by homoserine O-acetyltransferase/O-succinyltransferase: E5677_11085.
(5) O-Succinyl-L-homoserine => L-Cystathionine. Reaction R03260.
(6) From the product of step 3: L-Homoserine => O-Phospho-L-homoserine. Reaction R01771 (E5677_00220), as in step 4 of module M00018.
(7) O-Phospho-L-homoserine => L-Cystathionine. Reaction R13363.
(8) L-Cystathionine => L-Homocysteine. L-Cystathionine + H2O <=> L-Homocysteine + Ammonia + Pyruvate (R01286, EC 4.4.1.13). Catalysed by cysteine-S-conjugate beta-lyase: E5677_13405.
(9) L-Homocysteine => L-Methionine. 5-Methyltetrahydrofolate + L-Homocysteine <=> Tetrahydrofolate + L-Methionine (R00946, EC 2.1.1.13). Catalysed by 5-methyltetrahydrofolate--homocysteine methyltransferase: metH (E5677_10840). Alternatively: 5-Methyltetrahydropteroyltri-L-glutamate + L-Homocysteine <=> Tetrahydropteroyltri-L-glutamate + L-Methionine (R04405, EC 2.1.1.14). Catalysed by 5-methyltetrahydropteroyltriglutamate--homocysteine methyltransferase: E5677_00155.

## Glycolysis, core module involving three-carbon compounds (module M00002, partly present)
(1) Glycerone phosphate <=> D-Glyceraldehyde 3-phosphate. D-Glyceraldehyde 3-phosphate <=> Glycerone phosphate (R01015, EC 5.3.1.1). Catalysed by triosephosphate isomerase (TIM): E5677_13065.
(2) D-Glyceraldehyde 3-phosphate <=> 3-Phospho-D-glyceroyl phosphate. D-Glyceraldehyde 3-phosphate + Orthophosphate + NAD+ <=> 3-Phospho-D-glyceroyl phosphate + NADH + H+ (R01061, EC 1.2.1.12). Catalysed by glyceraldehyde 3-phosphate dehydrogenase (phosphorylating): E5677_03135, E5677_09230.
(3) 3-Phospho-D-glyceroyl phosphate <=> 3-Phospho-D-glycerate. ATP + 3-Phospho-D-glycerate <=> ADP + 3-Phospho-D-glyceroyl phosphate (R01512, EC 2.7.2.3). Catalysed by phosphoglycerate kinase: E5677_03865.
(4) 3-Phospho-D-glycerate <=> 2-Phospho-D-glycerate. 2-Phospho-D-glycerate <=> 3-Phospho-D-glycerate (R01518, EC 5.4.2.12). Catalysed by 2,3-bisphosphoglycerate-independent phosphoglycerate mutase: E5677_03825.
(5) 2-Phospho-D-glycerate <=> Phosphoenolpyruvate. 2-Phospho-D-glycerate <=> Phosphoenolpyruvate + H2O (R00658, EC 4.2.1.11). Catalysed by enolase 1/2/3: E5677_02955.
(6) Phosphoenolpyruvate => Pyruvate. Reaction R00200.

## Tyrosine biosynthesis, chorismate => HPP => tyrosine (module M00025, partly present)
(1) Chorismate => Prephenate. Reaction R01715 (pheA), as in step 1 of module M00024.
(2) Prephenate => 3-(4-Hydroxyphenyl)pyruvate. Prephenate + NAD+ <=> 3-(4-Hydroxyphenyl)pyruvate + CO2 + NADH + H+ (R01728, EC 1.3.1.12). Catalysed by cyclohexadieny/prephenate dehydrogenase / 3-phosphoshikimate 1-carboxyvinyltransferase: E5677_07530.
(3) 3-(4-Hydroxyphenyl)pyruvate => L-Tyrosine. L-Tyrosine + 2-Oxoglutarate <=> 3-(4-Hydroxyphenyl)pyruvate + L-Glutamate (R00734, EC 2.6.1.1, 2.6.1.57, 2.6.1.9). Catalysed by aspartate aminotransferase: E5677_03970; aspartate aminotransferase: E5677_10265; histidinol-phosphate aminotransferase: E5677_01225, E5677_07535; aromatic-amino-acid transaminase: E5677_07400.

## Isoleucine biosynthesis, pyruvate => 2-oxobutanoate (module M00535, partly present)
(1) Pyruvate => (R)-2-Methylmalate. Reaction R07399.
(2) (R)-2-Methylmalate => 2-Methylmaleate. (R)-2-Methylmalate <=> 2-Methylmaleate + H2O (R03896, EC 4.2.1.35). Catalysed by 3-isopropylmalate/(R)-2-methylmalate dehydratase large subunit: leuC (E5677_08710); 3-isopropylmalate/(R)-2-methylmalate dehydratase small subunit: leuD (E5677_08705).
(3) 2-Methylmaleate => D-erythro-3-Methylmalate. 2-Methylmaleate + H2O <=> D-erythro-3-Methylmalate (R03898, EC 4.2.1.35). Catalysed by 3-isopropylmalate/(R)-2-methylmalate dehydratase large subunit: leuC; 3-isopropylmalate/(R)-2-methylmalate dehydratase small subunit: leuD.
(4) D-erythro-3-Methylmalate => 2-Oxobutanoate. 2-Oxobutanoate + CO2 + NADH + H+ <=> D-erythro-3-Methylmalate + NAD+ (R00994, EC 1.1.1.85). Catalysed by 3-isopropylmalate dehydrogenase: leuB (E5677_08695).

## Further reactions
  N-Acetyl-L-citrulline => L-Citrulline. N-Acetyl-L-citrulline + H2O <=> Acetate + L-Citrulline (R09107, EC 3.5.1.16). Catalysed by acetylornithine deacetylase: argE.
  L-Threonine => 2-Oxobutanoate. L-Threonine <=> 2-Oxobutanoate + Ammonia (R00996, EC 4.3.1.19). Catalysed by threonine dehydratase: ilvA (E5677_06010).
  L-Methionine => S-Adenosyl-L-methionine. Orthophosphate + Diphosphate + S-Adenosyl-L-methionine <=> ATP + L-Methionine + H2O (R00177, EC 2.5.1.6). Catalysed by S-adenosylmethionine synthetase: E5677_04780.
  L-Arginine => L-Ornithine + Urea. L-Arginine + H2O <=> L-Ornithine + Urea (R00551, EC 3.5.3.1). Catalysed by arginase: E5677_03340.
  D-Fructose 1,6-bisphosphate <=> D-Glyceraldehyde 3-phosphate. D-Fructose 1,6-bisphosphate <=> Glycerone phosphate + D-Glyceraldehyde 3-phosphate (R01068, EC 4.1.2.13). Catalysed by fructose-bisphosphate aldolase, class I: E5677_12955; fructose-bisphosphate aldolase, class II: E5677_03875.
  L-Arogenate => L-Phenylalanine. L-Arogenate <=> L-Phenylalanine + H2O + CO2 (R00691, EC 4.2.1.51). Catalysed by chorismate mutase / prephenate dehydratase: pheA.
  L-Serine => O-Acetyl-L-serine. L-Serine + Acetyl-CoA <=> O-Acetyl-L-serine + CoA (R00586, EC 2.3.1.30). Catalysed by serine O-acetyltransferase: cysE (E5677_07510).
  D-Ribose 5-phosphate => 5-Phospho-alpha-D-ribose 1-diphosphate. ATP + D-Ribose 5-phosphate <=> AMP + 5-Phospho-alpha-D-ribose 1-diphosphate (R01049, EC 2.7.6.1). Catalysed by ribose-phosphate pyrophosphokinase: E5677_12395.
  L-Aspartate 4-semialdehyde => L-2,4-Diaminobutanoate. L-Glutamate + L-Aspartate 4-semialdehyde <=> 2-Oxoglutarate + L-2,4-Diaminobutanoate (R06977, EC 2.6.1.76). Catalysed by diaminobutyrate-2-oxoglutarate transaminase: E5677_07310.
  3-Methyl-2-oxobutanoic acid => alpha-Isopropylmalate. alpha-Isopropylmalate + CoA <=> Acetyl-CoA + 3-Methyl-2-oxobutanoic acid + H2O (R01213, EC 2.3.3.13). Catalysed by 2-isopropylmalate synthase: leuA (E5677_07790).
  alpha-Isopropylmalate => (2R,3S)-3-Isopropylmalate. (2R,3S)-3-Isopropylmalate <=> alpha-Isopropylmalate (R10170, EC 4.2.1.33). Catalysed by 3-isopropylmalate/(R)-2-methylmalate dehydratase large subunit: leuC; 3-isopropylmalate/(R)-2-methylmalate dehydratase small subunit: leuD.
  (2R,3S)-3-Isopropylmalate => 4-Methyl-2-oxopentanoate. (2R,3S)-3-Isopropylmalate + NAD+ <=> 4-Methyl-2-oxopentanoate + CO2 + NADH + H+ (R10052, EC 1.1.1.85). Catalysed by 3-isopropylmalate dehydrogenase: leuB.
  L-Aspartate <=> Oxaloacetate. L-Aspartate + 2-Oxoglutarate <=> Oxaloacetate + L-Glutamate (R00355, EC 2.6.1.1). Catalysed by aspartate aminotransferase: E5677_03970; aspartate aminotransferase: E5677_10265.
  L-Glutamate => L-Glutamine. ATP + L-Glutamate + Ammonia <=> ADP + Orthophosphate + L-Glutamine (R00253, EC 6.3.1.2). Catalysed by glutamine synthetase: glnA (E5677_06195).
  L-Glutamine => L-Glutamate. 2 L-Glutamate + NADP+ <=> L-Glutamine + 2-Oxoglutarate + NADPH + H+ (R00114, EC 1.4.1.13). Catalysed by glutamate synthase (NADPH) large chain: gltB (E5677_01360); glutamate synthase (NADPH) small chain: E5677_01365.
  Glycine <=> L-Serine. 5,10-Methylenetetrahydrofolate + Glycine + H2O <=> Tetrahydrofolate + L-Serine (R00945, EC 2.1.2.1). Catalysed by glycine hydroxymethyltransferase: E5677_11625.
  L-Serine => Pyruvate. L-Serine <=> Pyruvate + Ammonia (R00220, EC 4.3.1.17, 4.3.1.19). Catalysed by L-serine dehydratase: E5677_07585; threonine dehydratase: ilvA.
  L-Ornithine => L-Proline. L-Ornithine <=> L-Proline + Ammonia (R00671, EC 4.3.1.12). Catalysed by ornithine cyclodeaminase: E5677_03335.
  2-Oxoglutarate <=> L-Glutamate. L-Alanine + 2-Oxoglutarate <=> Pyruvate + L-Glutamate (R00258, EC 2.6.1.2). Catalysed by alanine-synthesizing transaminase: E5677_03925.
  (S)-1-Pyrroline-5-carboxylate => L-Proline. L-Proline + NAD+ <=> (S)-1-Pyrroline-5-carboxylate + NADH + H+ (R01248, EC 1.5.1.2). Catalysed by pyrroline-5-carboxylate reductase: E5677_12445.
  L-Phenylalanine => L-Tyrosine. Tetrahydrobiopterin + L-Phenylalanine + Oxygen <=> Dihydrobiopterin + L-Tyrosine + H2O (R01795, EC 1.14.16.1). Catalysed by phenylalanine-4-hydroxylase: E5677_07385.
  O-Acetyl-L-serine => S-Sulfo-L-cysteine. O-Acetyl-L-serine + Thiosulfate <=> S-Sulfo-L-cysteine + Acetate (R03132, EC 2.5.1.144). Catalysed by S-sulfo-L-cysteine synthase (O-acetyl-L-serine-dependent): cysM (E5677_11245).
  L-Histidinol => L-Histidine. L-Histidinol + 2 NAD+ + H2O <=> L-Histidine + 2 NADH + 2 H+ (R01158, EC 1.1.1.23). Catalysed by histidinol dehydrogenase: hisD.
  L-Leucine <=> 4-Methyl-2-oxopentanoate. L-Leucine + 2-Oxoglutarate <=> 4-Methyl-2-oxopentanoate + L-Glutamate (R01090, EC 2.6.1.42). Catalysed by branched-chain amino acid aminotransferase: E5677_07715.

## Modules complete in this genome
  Valine/isoleucine biosynthesis, pyruvate => valine / 2-oxobutanoate => isoleucine (M00019)
  Serine biosynthesis, glycerate-3P => serine (M00020)
  Shikimate pathway, phosphoenolpyruvate + erythrose-4P => chorismate (M00022)
  Tryptophan biosynthesis, chorismate => tryptophan (M00023)
  Phenylalanine biosynthesis, chorismate => phenylpyruvate => phenylalanine (M00024)
  Histidine biosynthesis, PRPP => histidine (M00026)
  Ornithine biosynthesis, glutamate => ornithine (M00028)
  Tyrosine biosynthesis, chorismate => arogenate => tyrosine (M00040)
  Citrate cycle, first carbon oxidation, oxaloacetate => 2-oxoglutarate (M00010)
  PRPP biosynthesis, ribose-5P => PRPP (M00005)
  Pentose phosphate pathway, non-oxidative phase, fructose-6P => ribose-5P (M00007)
  Proline biosynthesis, glutamate => proline (M00015)
  Lysine biosynthesis, succinyl-DAP pathway, aspartate => lysine (M00016)
  Threonine biosynthesis, aspartate => homoserine => threonine (M00018)
  Isoleucine biosynthesis, threonine => 2-oxobutanoate => isoleucine (M00570)
  Leucine biosynthesis, 2-oxoisovalerate => 2-oxoisocaproate (M00432)
  Arginine biosynthesis, ornithine => arginine (M00844)
